One subsystem of AGORA2 Streptococcus pneumoniae MNZ37, a genome-scale metabolic model of Streptococcus pneumoniae MNZ37, version 2.01: 9 reactions and 1 gene.

1. 1-deoxy-D-xylulose 5-phosphate synthase, EC 4.1.3.37
   Glyceraldehyde 3-phosphate + proton + Pyruvate → Carbon dioxide + 1-deoxy-D-xylulose 5-phosphate  (cytosol)
   MetaNetX MNXR55306

2. 1-deoxy-D-xylulose reductoisomerase, EC 1.1.1.267
   1-deoxy-D-xylulose 5-phosphate + proton + Nicotinamide adenine dinucleotide phosphate - reduced → 2-C-methyl-D-erythritol 4-phosphate + Nicotinamide adenine dinucleotide phosphate  (cytosol)

3. 2-C-methyl-D-erythritol 4-phosphate cytidylyltransferase, EC 2.7.7.60
   2-C-methyl-D-erythritol 4-phosphate + CTP + proton → 4-(cytidine 5-diphospho)-2-C-methyl-D-erythritol + Diphosphate  (cytosol)
   Genes: SP5UMMC_RS0106400
   MetaNetX MNXR69431

4. 4-(cytidine 5-diphospho)-2-C-methyl-D-erythritol kinase, EC 2.7.1.148
   4-(cytidine 5-diphospho)-2-C-methyl-D-erythritol + ATP → 2-phospho-4-(cytidine 5-diphospho)-2-C-methyl-D-erythritol + ADP + proton  (cytosol)
   MetaNetX MNXR1102

5. 2-C-methyl-D-erythritol 2,4-cyclodiphosphate synthase, EC 4.6.1.12
   2-phospho-4-(cytidine 5-diphospho)-2-C-methyl-D-erythritol → 2-C-methyl-D-erythritol 2,4-cyclodiphosphate + CMP  (cytosol)
   MetaNetX MNXR3474

6. 2C-methyl-D-erythritol 2,4 cyclodiphosphate dehydratase, EC 1.17.7.1
   2-C-methyl-D-erythritol 2,4-cyclodiphosphate + Nicotinamide adenine dinucleotide - reduced → 1-hydroxy-2-methyl-2-(E)-butenyl 4-diphosphate + Water + Nicotinamide adenine dinucleotide  (cytosol)
   MetaNetX MNXR55700

7. 1-hydroxy-2-methyl-2-(E)-butenyl 4-diphosphate reductase (dmpp), EC 1.17.1.2
   1-hydroxy-2-methyl-2-(E)-butenyl 4-diphosphate + proton + Nicotinamide adenine dinucleotide - reduced → Dimethylallyl diphosphate + Water + Nicotinamide adenine dinucleotide  (cytosol)
   MetaNetX MNXR68731

8. prenyl transferase, EC 2.5.1.30
   Farnesyl diphosphate + 4 Isopentenyl diphosphate → all-trans-Heptaprenyl diphosphate + 4 Diphosphate  (cytosol)

9. all-trans-Heptaprenyltransferase, EC 2.5.1.90
   all-trans-Heptaprenyl diphosphate + Isopentenyl diphosphate → all-trans-Octaprenyl diphosphate + Diphosphate  (cytosol)
   MetaNetX MNXR74518

Subsystem: Terpenoid backbone biosynthesis